EMBL GEMs Clostridium saccharoperbutylacetonicum N1 4 HMT: Glycine and Serine Metabolism
Organism: Clostridium saccharoperbutylacetonicum N1 4 HMT
7 reactions and 15 genes.
The model file names no subsystems; reactions are grouped by the subsystem or pathway that their identifiers have in BiGG, VMH, KEGG or MetaCyc, so a group may be only a fragment of its pathway.

1. D-serine dehydrogenase (DSERDHr)
   NADP+ + D-Serine <-> 2-Aminomalonate semialdehyde + H+ + NADPH  (cytosol)
   Genes: WP_015394451.1 or WP_081603970.1

2. L-serine dehydrogenase (LSERDHr), EC 1.1.1.276
   NADP+ + L-Serine <-> 2-Aminomalonate semialdehyde + H+ + NADPH  (cytosol)
   Genes: WP_015393493.1 or WP_015394451.1 or WP_081603970.1

3. Phosphoglycerate dehydrogenase (PGCD), EC 1.1.1.95
   3-Phospho-D-glycerate + NAD+ -> 3-Phosphohydroxypyruvate + H+ + NADH  (cytosol)
   Genes: WP_015394047.1 or WP_015394820.1 or WP_015395059.1 or WP_015395644.1

4. Phosphoserine transaminase (PSERT), EC 2.6.1.52
   3-Phosphohydroxypyruvate + L-Glutamate -> 2-Oxoglutarate + O-Phospho-L-serine  (cytosol)
   Genes: WP_015390260.1

5. Phosphoserine phosphatase (L-serine) (PSP_L), EC 3.1.3.3
   H2O + O-Phospho-L-serine -> Phosphate + L-Serine  (cytosol)
   Genes: WP_015391210.1 or WP_015394292.1 or WP_015394660.1

6. Glycine hydroxymethyltransferase, reversible (GHMT2r), EC 2.1.2.1
   L-Serine + 5,6,7,8-Tetrahydrofolate <-> Glycine + H2O + 5,10-Methylenetetrahydrofolate  (cytosol)
   Genes: WP_015392891.1

7. L-serine deaminase (SERD_L), EC 4.3.1.19
   L-Serine -> Ammonium + Pyruvate  (cytosol)
   Genes: WP_015392689.1 or (WP_015390934.1 and WP_015390935.1)